One subsystem of Results_151012_ethanol_0.25_iMM904_NADcorrected_1127_FTHFLm_YPEtoh (tlawrence3/Tasmanian-Devil), a genome-scale metabolic model of Saccharomyces cerevisiae S288C: 13 reactions and 11 genes.
The model file names no subsystems; reactions are grouped by the subsystem or pathway that their identifiers have in BiGG, VMH, KEGG or MetaCyc, so a group may be only a fragment of its pathway.

reaction | equation | compartment | EC | gene rule | PMID
3 Methyl 2 oxobutanoate decarboxylase | 3 Methyl 2 oxobutanoate + H → 2_methylpropanal + CO2 | cytosol | 4.1.1.72 | PDC5 or PDC1 or (PDC6 and PDC6) | -
Aldehyde dehydrogenase  isobutyl alcohol  NAD | 2_methylpropanal + H + Nicotinamide adenine dinucleotide reduced → isobutyl_alcohol + Nicotinamide adenine dinucleotide | cytosol | 1.1.1.1 | ADH4 or ADH5 or SFA1 or ADH1 or ADH2 | -
3 Methyl 2 oxopentanoate decarboxylase | S 3 Methyl 2 oxopentanoate + H → 2_methylbutyraldehyde + CO2 | cytosol | 4.1.1.72 | PDC1 or THI3 or PDC5 or PDC6 or ARO10 | -
Aldehyde dehydrogenase  2 methylbutanol  NAD | 2_methylbutyraldehyde + H + Nicotinamide adenine dinucleotide reduced → 2 methyl 1 butanol + Nicotinamide adenine dinucleotide | cytosol | 1.1.1.1, 1.1.1.2 | ADH5 or ADH2 or SFA1 or ADH4 or ADH1 | -
4 Methyl 2 oxopentanoate decarboxylase | 4 Methyl 2 oxopentanoate + H → 3_Methylbutanal + CO2 | cytosol | 4.1.1.1 | THI3 or ARO10 | -
Aldehyde dehydrogenase  isoamyl alcohol  NAD | 3_Methylbutanal + H + Nicotinamide adenine dinucleotide reduced → Isoamyl_alcohol + Nicotinamide adenine dinucleotide | cytosol | 1.1.1.1, 1.1.1.265 | SFA1 or ADH4 or ADH2 or ADH1 or ADH5 | -
Aldehyde dehydrogenase  2 methylbutanol  NAD   mitochondrial | 2_methylbutyraldehyde + H + Nicotinamide adenine dinucleotide reduced → 2 methyl 1 butanol + Nicotinamide adenine dinucleotide | mitochondrion | 1.1.1.1, 1.1.1.2 | ADH3 | -
Aldehyde dehydrogenase  isobutyl alcohol  NAD   mitochondrial | 2_methylpropanal + H + Nicotinamide adenine dinucleotide reduced → isobutyl_alcohol + Nicotinamide adenine dinucleotide | mitochondrion | 1.1.1.1 | ADH3 | -
Aldehyde dehydrogenase  isoamyl alcohol  NAD   mitochondrial | 3_Methylbutanal + H + Nicotinamide adenine dinucleotide reduced → Isoamyl_alcohol + Nicotinamide adenine dinucleotide | mitochondrion | 1.1.1.1, 1.1.1.265 | ADH3 | -
Aldehyde dehydrogenase  2 phenylethanol  NAD | H + Nicotinamide adenine dinucleotide reduced + Phenylacetaldehyde → 2_phenylethanol + Nicotinamide adenine dinucleotide | cytosol | 1.1.1.1, 1.1.1.90 | ADH4 or ADH2 or SFA1 or ADH1 or ADH5 | -
Aldehyde dehydrogenase  2 phenylethanol  NAD   mitochondrial | H + Nicotinamide adenine dinucleotide reduced + Phenylacetaldehyde → 2_phenylethanol + Nicotinamide adenine dinucleotide | mitochondrion | 1.1.1.1, 1.1.1.90 | ADH3 | -
Aldehyde dehydrogenase  tryptophol  NAD | H + Indole 3 acetaldehyde + Nicotinamide adenine dinucleotide reduced → Indole 3 ethanol + Nicotinamide adenine dinucleotide | cytosol | 1.1.1.190 | ADH4 or SFA1 or ADH2 or ADH5 or ADH1 | -
Aldehyde dehydrogenase  tryptophol  NAD   mitochondrial | H + Indole 3 acetaldehyde + Nicotinamide adenine dinucleotide reduced → Indole 3 ethanol + Nicotinamide adenine dinucleotide | mitochondrion | 1.1.1.190 | ADH3 | -

Genes: PDC5, PDC1, PDC6, THI3, ARO10, ADH5, ADH2, SFA1, ADH4, ADH1, ADH3

Subsystem: Complex Alcohol Metabolism